A KEGG organism pathway
Organism: Ereboglobus luteus (Prokaryotes > Bacteria > Verrucomicrobiota > Ereboglobus) (part 1 of 5)
The steps and any description are KEGG's general ones. This genome's genes are matched to them by orthology.

Reaction sequence 1:
1. Acetyl-[acyl-carrier protein] + Malonyl-[acyl-carrier protein] <=> Acetoacetyl-[acp]. Acetyl-[acyl-carrier protein] + Malonyl-[acyl-carrier protein] <=> Acetoacetyl-[acp] + CO2 + Acyl-carrier protein (R04355, EC 2.3.1.179, 2.3.1.41). Catalysed by 3-oxoacyl-[acyl-carrier-protein] synthase I: CKA38_04500, CKA38_06285, CKA38_07500; 3-oxoacyl-[acyl-carrier-protein] synthase II: CKA38_01830, fabF (CKA38_03960).
2. Acetoacetyl-[acp] <=> (3R)-3-Hydroxybutanoyl-[acyl-carrier protein]. (3R)-3-Hydroxybutanoyl-[acyl-carrier protein] + NADP+ <=> Acetoacetyl-[acp] + NADPH + H+ (R04533, EC 1.1.1.100). Catalysed by 3-oxoacyl-[acyl-carrier protein] reductase: fabG (CKA38_13775).
3. (3R)-3-Hydroxybutanoyl-[acyl-carrier protein] <=> But-2-enoyl-[acyl-carrier protein]. (3R)-3-Hydroxybutanoyl-[acyl-carrier protein] <=> But-2-enoyl-[acyl-carrier protein] + H2O (R04428, EC 4.2.1.59). Catalysed by 3-hydroxyacyl-[acyl-carrier-protein] dehydratase: CKA38_04505, CKA38_11215; UDP-3-O-[3-hydroxymyristoyl] N-acetylglucosamine deacetylase / 3-hydroxyacyl-[acyl-carrier-protein] dehydratase: CKA38_09830.
4. But-2-enoyl-[acyl-carrier protein] <=> Butyryl-[acp]. Butyryl-[acp] + NAD+ <=> But-2-enoyl-[acyl-carrier protein] + NADH + H+ (R04429, EC 1.3.1.9). Catalysed by enoyl-[acyl-carrier protein] reductase I: CKA38_11210; enoyl-[acyl-carrier protein] reductase / trans-2-enoyl-CoA reductase (NAD+): CKA38_08005. Alternatively: Butyryl-[acp] + NADP+ <=> But-2-enoyl-[acyl-carrier protein] + NADPH + H+ (R04430, EC 1.3.1.10). Catalysed by enoyl-[acyl-carrier protein] reductase I: CKA38_11210.
5. Butyryl-[acp] + Malonyl-[acyl-carrier protein] <=> 3-Oxohexanoyl-[acp]. Butyryl-[acp] + Malonyl-[acyl-carrier protein] <=> 3-Oxohexanoyl-[acp] + CO2 + Acyl-carrier protein (R04952, EC 2.3.1.179, 2.3.1.41). Catalysed by 3-oxoacyl-[acyl-carrier-protein] synthase I: CKA38_04500, CKA38_06285, CKA38_07500; 3-oxoacyl-[acyl-carrier-protein] synthase II: CKA38_01830, fabF.
6. 3-Oxohexanoyl-[acp] <=> (3R)-3-Hydroxyhexanoyl-[acyl-carrier protein]. (3R)-3-Hydroxyhexanoyl-[acyl-carrier protein] + NADP+ <=> 3-Oxohexanoyl-[acp] + NADPH + H+ (R04953, EC 1.1.1.100). Catalysed by 3-oxoacyl-[acyl-carrier protein] reductase: fabG.
7. (3R)-3-Hydroxyhexanoyl-[acyl-carrier protein] <=> trans-Hex-2-enoyl-[acp]. (3R)-3-Hydroxyhexanoyl-[acyl-carrier protein] <=> trans-Hex-2-enoyl-[acp] + H2O (R04954, EC 4.2.1.59). Catalysed by 3-hydroxyacyl-[acyl-carrier-protein] dehydratase: CKA38_04505, CKA38_11215; UDP-3-O-[3-hydroxymyristoyl] N-acetylglucosamine deacetylase / 3-hydroxyacyl-[acyl-carrier-protein] dehydratase: CKA38_09830.
8. trans-Hex-2-enoyl-[acp] <=> Hexanoyl-[acp]. Hexanoyl-[acp] + NAD+ <=> trans-Hex-2-enoyl-[acp] + NADH + H+ (R04955, EC 1.3.1.9). Catalysed by enoyl-[acyl-carrier protein] reductase I: CKA38_11210; enoyl-[acyl-carrier protein] reductase / trans-2-enoyl-CoA reductase (NAD+): CKA38_08005. Alternatively: Hexanoyl-[acp] + NADP+ <=> trans-Hex-2-enoyl-[acp] + NADPH + H+ (R04956, EC 1.3.1.10). Catalysed by enoyl-[acyl-carrier protein] reductase I: CKA38_11210.
9. Hexanoyl-[acp] + Malonyl-[acyl-carrier protein] <=> 3-Oxooctanoyl-[acp]. Hexanoyl-[acp] + Malonyl-[acyl-carrier protein] <=> 3-Oxooctanoyl-[acp] + CO2 + Acyl-carrier protein (R04957, EC 2.3.1.179, 2.3.1.41). Catalysed by 3-oxoacyl-[acyl-carrier-protein] synthase I: CKA38_04500, CKA38_06285, CKA38_07500; 3-oxoacyl-[acyl-carrier-protein] synthase II: CKA38_01830, fabF.
10. 3-Oxooctanoyl-[acp] <=> (3R)-3-Hydroxyoctanoyl-[acyl-carrier protein]. (3R)-3-Hydroxyoctanoyl-[acyl-carrier protein] + NADP+ <=> 3-Oxooctanoyl-[acp] + NADPH + H+ (R04536, EC 1.1.1.100). Catalysed by 3-oxoacyl-[acyl-carrier protein] reductase: fabG.
11. (3R)-3-Hydroxyoctanoyl-[acyl-carrier protein] <=> trans-Oct-2-enoyl-[acp]. (3R)-3-Hydroxyoctanoyl-[acyl-carrier protein] <=> trans-Oct-2-enoyl-[acp] + H2O (R04537, EC 4.2.1.59). Catalysed by 3-hydroxyacyl-[acyl-carrier-protein] dehydratase: CKA38_04505, CKA38_11215; UDP-3-O-[3-hydroxymyristoyl] N-acetylglucosamine deacetylase / 3-hydroxyacyl-[acyl-carrier-protein] dehydratase: CKA38_09830.
12. trans-Oct-2-enoyl-[acp] <=> Octanoyl-[acp]. Octanoyl-[acp] + NAD+ <=> trans-Oct-2-enoyl-[acp] + NADH + H+ (R04958, EC 1.3.1.9). Catalysed by enoyl-[acyl-carrier protein] reductase I: CKA38_11210; enoyl-[acyl-carrier protein] reductase / trans-2-enoyl-CoA reductase (NAD+): CKA38_08005. Alternatively: Octanoyl-[acp] + NADP+ <=> trans-Oct-2-enoyl-[acp] + NADPH + H+ (R04959, EC 1.3.1.10). Catalysed by enoyl-[acyl-carrier protein] reductase I: CKA38_11210.
13. Octanoyl-[acp] + Malonyl-[acyl-carrier protein] <=> 3-Oxodecanoyl-[acp]. Octanoyl-[acp] + Malonyl-[acyl-carrier protein] <=> 3-Oxodecanoyl-[acp] + CO2 + Acyl-carrier protein (R04960, EC 2.3.1.179, 2.3.1.41). Catalysed by 3-oxoacyl-[acyl-carrier-protein] synthase I: CKA38_04500, CKA38_06285, CKA38_07500; 3-oxoacyl-[acyl-carrier-protein] synthase II: CKA38_01830, fabF.
14. 3-Oxodecanoyl-[acp] <=> (3R)-3-Hydroxydecanoyl-[acyl-carrier protein]. (3R)-3-Hydroxydecanoyl-[acyl-carrier protein] + NADP+ <=> 3-Oxodecanoyl-[acp] + NADPH (R04534, EC 1.1.1.100). Catalysed by 3-oxoacyl-[acyl-carrier protein] reductase: fabG.
15. (3R)-3-Hydroxydecanoyl-[acyl-carrier protein] <=> trans-Dec-2-enoyl-[acp]. (3R)-3-Hydroxydecanoyl-[acyl-carrier protein] <=> trans-Dec-2-enoyl-[acp] + H2O (R04535, EC 4.2.1.59). Catalysed by 3-hydroxyacyl-[acyl-carrier-protein] dehydratase: CKA38_04505, CKA38_11215; UDP-3-O-[3-hydroxymyristoyl] N-acetylglucosamine deacetylase / 3-hydroxyacyl-[acyl-carrier-protein] dehydratase: CKA38_09830.
16. trans-Dec-2-enoyl-[acp] <=> Decanoyl-[acp]. Decanoyl-[acp] + NAD+ <=> trans-Dec-2-enoyl-[acp] + NADH + H+ (R04961, EC 1.3.1.9). Catalysed by enoyl-[acyl-carrier protein] reductase I: CKA38_11210; enoyl-[acyl-carrier protein] reductase / trans-2-enoyl-CoA reductase (NAD+): CKA38_08005. Alternatively: Decanoyl-[acp] + NADP+ <=> trans-Dec-2-enoyl-[acp] + NADPH + H+ (R04962, EC 1.3.1.10). Catalysed by enoyl-[acyl-carrier protein] reductase I: CKA38_11210.
17. Decanoyl-[acp] + Malonyl-[acyl-carrier protein] <=> 3-Oxododecanoyl-[acp]. Decanoyl-[acp] + Malonyl-[acyl-carrier protein] <=> 3-Oxododecanoyl-[acp] + CO2 + Acyl-carrier protein (R04963, EC 2.3.1.179, 2.3.1.41). Catalysed by 3-oxoacyl-[acyl-carrier-protein] synthase I: CKA38_04500, CKA38_06285, CKA38_07500; 3-oxoacyl-[acyl-carrier-protein] synthase II: CKA38_01830, fabF.
18. 3-Oxododecanoyl-[acp] <=> (3R)-3-Hydroxydodecanoyl-[acyl-carrier protein]. (3R)-3-Hydroxydodecanoyl-[acyl-carrier protein] + NADP+ <=> 3-Oxododecanoyl-[acp] + NADPH + H+ (R04964, EC 1.1.1.100). Catalysed by 3-oxoacyl-[acyl-carrier protein] reductase: fabG.
19. (3R)-3-Hydroxydodecanoyl-[acyl-carrier protein] <=> trans-Dodec-2-enoyl-[acp]. (3R)-3-Hydroxydodecanoyl-[acyl-carrier protein] <=> trans-Dodec-2-enoyl-[acp] + H2O (R04965, EC 4.2.1.59). Catalysed by 3-hydroxyacyl-[acyl-carrier-protein] dehydratase: CKA38_04505, CKA38_11215; UDP-3-O-[3-hydroxymyristoyl] N-acetylglucosamine deacetylase / 3-hydroxyacyl-[acyl-carrier-protein] dehydratase: CKA38_09830.
20. trans-Dodec-2-enoyl-[acp] <=> Dodecanoyl-[acyl-carrier protein]. Dodecanoyl-[acyl-carrier protein] + NAD+ <=> trans-Dodec-2-enoyl-[acp] + NADH + H+ (R04724, EC 1.3.1.9). Catalysed by enoyl-[acyl-carrier protein] reductase I: CKA38_11210; enoyl-[acyl-carrier protein] reductase / trans-2-enoyl-CoA reductase (NAD+): CKA38_08005. Alternatively: Dodecanoyl-[acyl-carrier protein] + NADP+ <=> trans-Dodec-2-enoyl-[acp] + NADPH + H+ (R04725, EC 1.3.1.10). Catalysed by enoyl-[acyl-carrier protein] reductase I: CKA38_11210.
21. Dodecanoyl-[acyl-carrier protein] + Malonyl-[acyl-carrier protein] <=> 3-Oxotetradecanoyl-[acp]. Dodecanoyl-[acyl-carrier protein] + Malonyl-[acyl-carrier protein] <=> 3-Oxotetradecanoyl-[acp] + CO2 + Acyl-carrier protein (R04726, EC 2.3.1.179, 2.3.1.41). Catalysed by 3-oxoacyl-[acyl-carrier-protein] synthase I: CKA38_04500, CKA38_06285, CKA38_07500; 3-oxoacyl-[acyl-carrier-protein] synthase II: CKA38_01830, fabF.
22. 3-Oxotetradecanoyl-[acp] <=> (3R)-3-Hydroxytetradecanoyl-[acyl-carrier protein]. (3R)-3-Hydroxytetradecanoyl-[acyl-carrier protein] + NADP+ <=> 3-Oxotetradecanoyl-[acp] + NADPH + H+ (R04566, EC 1.1.1.100). Catalysed by 3-oxoacyl-[acyl-carrier protein] reductase: fabG.
23. (3R)-3-Hydroxytetradecanoyl-[acyl-carrier protein] <=> trans-Tetradec-2-enoyl-[acp]. (3R)-3-Hydroxytetradecanoyl-[acyl-carrier protein] <=> trans-Tetradec-2-enoyl-[acp] + H2O (R04568, EC 4.2.1.59). Catalysed by 3-hydroxyacyl-[acyl-carrier-protein] dehydratase: CKA38_04505, CKA38_11215; UDP-3-O-[3-hydroxymyristoyl] N-acetylglucosamine deacetylase / 3-hydroxyacyl-[acyl-carrier-protein] dehydratase: CKA38_09830.
24. trans-Tetradec-2-enoyl-[acp] <=> Tetradecanoyl-[acp]. Tetradecanoyl-[acp] + NAD+ <=> trans-Tetradec-2-enoyl-[acp] + NADH + H+ (R04966, EC 1.3.1.9). Catalysed by enoyl-[acyl-carrier protein] reductase I: CKA38_11210; enoyl-[acyl-carrier protein] reductase / trans-2-enoyl-CoA reductase (NAD+): CKA38_08005. Alternatively: Tetradecanoyl-[acp] + NADP+ <=> trans-Tetradec-2-enoyl-[acp] + NADPH + H+ (R04967, EC 1.3.1.10). Catalysed by enoyl-[acyl-carrier protein] reductase I: CKA38_11210.
25. Tetradecanoyl-[acp] + Malonyl-[acyl-carrier protein] <=> 3-Oxohexadecanoyl-[acp]. Tetradecanoyl-[acp] + Malonyl-[acyl-carrier protein] <=> 3-Oxohexadecanoyl-[acp] + CO2 + Acyl-carrier protein (R04968, EC 2.3.1.179, 2.3.1.41). Catalysed by 3-oxoacyl-[acyl-carrier-protein] synthase I: CKA38_04500, CKA38_06285, CKA38_07500; 3-oxoacyl-[acyl-carrier-protein] synthase II: CKA38_01830, fabF.
26. 3-Oxohexadecanoyl-[acp] <=> (3R)-3-Hydroxypalmitoyl-[acyl-carrier protein]. (3R)-3-Hydroxypalmitoyl-[acyl-carrier protein] + NADP+ <=> 3-Oxohexadecanoyl-[acp] + NADPH + H+ (R04543, EC 1.1.1.100). Catalysed by 3-oxoacyl-[acyl-carrier protein] reductase: fabG.
27. (3R)-3-Hydroxypalmitoyl-[acyl-carrier protein] <=> trans-Hexadec-2-enoyl-[acp]. (3R)-3-Hydroxypalmitoyl-[acyl-carrier protein] <=> trans-Hexadec-2-enoyl-[acp] + H2O (R04544, EC 4.2.1.59). Catalysed by 3-hydroxyacyl-[acyl-carrier-protein] dehydratase: CKA38_04505, CKA38_11215; UDP-3-O-[3-hydroxymyristoyl] N-acetylglucosamine deacetylase / 3-hydroxyacyl-[acyl-carrier-protein] dehydratase: CKA38_09830.
28. trans-Hexadec-2-enoyl-[acp] <=> Hexadecanoyl-[acp]. Hexadecanoyl-[acp] + NAD+ <=> trans-Hexadec-2-enoyl-[acp] + NADH + H+ (R04969, EC 1.3.1.9). Catalysed by enoyl-[acyl-carrier protein] reductase I: CKA38_11210; enoyl-[acyl-carrier protein] reductase / trans-2-enoyl-CoA reductase (NAD+): CKA38_08005. Alternatively: Hexadecanoyl-[acp] + NADP+ <=> trans-Hexadec-2-enoyl-[acp] + NADPH + H+ (R04970, EC 1.3.1.10). Catalysed by enoyl-[acyl-carrier protein] reductase I: CKA38_11210.

Reaction sequence 2 (genes listed for only part of it):
1. GTP <=> Formamidopyrimidine nucleoside triphosphate. GTP + H2O <=> Formamidopyrimidine nucleoside triphosphate (R00428, EC 3.5.4.16). Catalysed by GTP cyclohydrolase IB: CKA38_09475.
2. Formamidopyrimidine nucleoside triphosphate <=> 2,5-Diaminopyrimidine nucleoside triphosphate. Formamidopyrimidine nucleoside triphosphate + H2O <=> 2,5-Diaminopyrimidine nucleoside triphosphate + Formate (R05046, EC 3.5.4.16). Catalysed by GTP cyclohydrolase IB: CKA38_09475.
3. 2,5-Diaminopyrimidine nucleoside triphosphate <=> 2,5-Diamino-6-(5'-triphosphoryl-3',4'-trihydroxy-2'-oxopentyl)-amino-4-oxopyrimidine (R05048, EC 3.5.4.16). Catalysed by GTP cyclohydrolase IB: CKA38_09475.
4. 2,5-Diamino-6-(5'-triphosphoryl-3',4'-trihydroxy-2'-oxopentyl)-amino-4-oxopyrimidine <=> 7,8-Dihydroneopterin 3'-triphosphate. 7,8-Dihydroneopterin 3'-triphosphate + H2O <=> 2,5-Diamino-6-(5'-triphosphoryl-3',4'-trihydroxy-2'-oxopentyl)-amino-4-oxopyrimidine (R04639, EC 3.5.4.16). Catalysed by GTP cyclohydrolase IB: CKA38_09475.
5. 7,8-Dihydroneopterin 3'-triphosphate <=> Dihydroneopterin phosphate. Reaction R04638. No gene is listed for this step.
6. Dihydroneopterin phosphate <=> 7,8-Dihydroneopterin. Reaction R04621. No gene is listed for this step.
Alternative to steps 5-6: 7,8-Dihydroneopterin 3'-triphosphate <=> 7,8-Dihydroneopterin. 7,8-Dihydroneopterin 3'-triphosphate + 3 H2O <=> 7,8-Dihydroneopterin + 3 Orthophosphate (R04620, EC 3.1.3.1). Catalysed by alkaline phosphatase: CKA38_00530.
7. 7,8-Dihydroneopterin <=> 6-(Hydroxymethyl)-7,8-dihydropterin. 7,8-Dihydroneopterin <=> Glycolaldehyde + 6-(Hydroxymethyl)-7,8-dihydropterin (R03504, EC 4.1.2.25). Catalysed by 7,8-dihydroneopterin aldolase/epimerase/oxygenase: folB (CKA38_07790).
8. 6-(Hydroxymethyl)-7,8-dihydropterin <=> 6-Hydroxymethyl-7,8-dihydropterin diphosphate. ATP + 6-(Hydroxymethyl)-7,8-dihydropterin <=> AMP + 6-Hydroxymethyl-7,8-dihydropterin diphosphate (R03503, EC 2.7.6.3). Catalysed by 2-amino-4-hydroxy-6-hydroxymethyldihydropteridine diphosphokinase: folK (CKA38_07795).
9. From the product of step 7: 6-(Hydroxymethyl)-7,8-dihydropterin <=> Dihydropteroate. 6-(Hydroxymethyl)-7,8-dihydropterin + 4-Aminobenzoate <=> Dihydropteroate + H2O (R03066, EC 2.5.1.15). Catalysed by dihydropteroate synthase: folP (CKA38_07785).
10. From the product of step 8: 6-Hydroxymethyl-7,8-dihydropterin diphosphate <=> Dihydropteroate. 6-Hydroxymethyl-7,8-dihydropterin diphosphate + 4-Aminobenzoate <=> Diphosphate + Dihydropteroate (R03067, EC 2.5.1.15). Catalysed by dihydropteroate synthase: folP.
11. Dihydropteroate <=> Dihydrofolate. ATP + Dihydropteroate + L-Glutamate <=> ADP + Orthophosphate + Dihydrofolate (R02237, EC 6.3.2.12, 6.3.2.17). Catalysed by dihydrofolate synthase / folylpolyglutamate synthase: CKA38_08695.
12. Dihydrofolate <=> Tetrahydrofolate. Tetrahydrofolate + NAD+ <=> Dihydrofolate + NADH + H+ (R00936, EC 1.5.1.3). Catalysed by dihydrofolate reductase: CKA38_13655. Alternatively: Tetrahydrofolate + NADP+ <=> Dihydrofolate + NADPH + H+ (R00939, EC 1.5.1.3). Catalysed by dihydrofolate reductase: CKA38_13655.

Reaction sequence 3:
1. Acetyl-CoA + Oxaloacetate <=> Citrate. Citrate + CoA <=> Acetyl-CoA + H2O + Oxaloacetate (R00351, EC 2.3.3.1). Catalysed by citrate synthase: CKA38_01510.
2. Citrate <=> Isocitrate. Citrate <=> cis-Aconitate + H2O (R01325, EC 4.2.1.3). Catalysed by aconitate hydratase: acnA (CKA38_10280). Then: Isocitrate <=> cis-Aconitate + H2O (R01900, EC 4.2.1.3). Catalysed by aconitate hydratase: acnA. Alternatively: Citrate <=> Isocitrate (R01324, EC 4.2.1.3). Catalysed by aconitate hydratase: acnA.
3. Isocitrate <=> 2-Oxoglutarate. Isocitrate + NADP+ <=> Oxalosuccinate + NADPH + H+ (R01899, EC 1.1.1.42). Catalysed by isocitrate dehydrogenase: CKA38_00665. Then: Oxalosuccinate <=> 2-Oxoglutarate + CO2 (R00268, EC 1.1.1.42). Catalysed by isocitrate dehydrogenase: CKA38_00665. Alternatively: Isocitrate + NADP+ <=> 2-Oxoglutarate + CO2 + NADPH + H+ (R00267, EC 1.1.1.42). Catalysed by isocitrate dehydrogenase: CKA38_00665.
4. 2-Oxoglutarate + Enzyme N6-(lipoyl)lysine => [Dihydrolipoyllysine-residue succinyltransferase] S-succinyldihydrolipoyllysine. 2-Oxoglutarate + Thiamin diphosphate <=> 3-Carboxy-1-hydroxypropyl-ThPP + CO2 (R00621, EC 1.2.4.2). Catalysed by 2-oxoglutarate dehydrogenase E1 component: CKA38_01145. Then: 3-Carboxy-1-hydroxypropyl-ThPP + Enzyme N6-(lipoyl)lysine <=> [Dihydrolipoyllysine-residue succinyltransferase] S-succinyldihydrolipoyllysine + Thiamin diphosphate (R03316, EC 1.2.4.2). Catalysed by 2-oxoglutarate dehydrogenase E1 component: CKA38_01145. Alternatively: 2-Oxoglutarate + Enzyme N6-(lipoyl)lysine <=> [Dihydrolipoyllysine-residue succinyltransferase] S-succinyldihydrolipoyllysine + CO2 (R01700, EC 1.2.4.2). Catalysed by 2-oxoglutarate dehydrogenase E1 component: CKA38_01145.
5. [Dihydrolipoyllysine-residue succinyltransferase] S-succinyldihydrolipoyllysine => Succinyl-CoA + Enzyme N6-(dihydrolipoyl)lysine. Succinyl-CoA + Enzyme N6-(dihydrolipoyl)lysine <=> CoA + [Dihydrolipoyllysine-residue succinyltransferase] S-succinyldihydrolipoyllysine (R02570, EC 2.3.1.61). Catalysed by 2-oxoglutarate dehydrogenase E2 component (dihydrolipoamide succinyltransferase): CKA38_01140.
6. Enzyme N6-(dihydrolipoyl)lysine <=> Enzyme N6-(lipoyl)lysine. Enzyme N6-(dihydrolipoyl)lysine + NAD+ <=> Enzyme N6-(lipoyl)lysine + NADH + H+ (R07618, EC 1.8.1.4). Catalysed by dihydrolipoyl dehydrogenase: lpdA (CKA38_00155), lpdA (CKA38_07545).
7. Succinyl-CoA <=> Succinate. ATP + Succinate + CoA <=> ADP + Orthophosphate + Succinyl-CoA (R00405, EC 6.2.1.5). Catalysed by succinyl-CoA synthetase alpha subunit: CKA38_13565; succinyl-CoA synthetase beta subunit: CKA38_13550.
8. Succinate <=> Fumarate. Quinone + Succinate <=> Hydroquinone + Fumarate (R02164, EC 1.3.5.1). Catalysed by succinate dehydrogenase flavoprotein subunit: sdhA (CKA38_07950); succinate dehydrogenase iron-sulfur subunit: CKA38_07945; succinate dehydrogenase cytochrome b subunit: CKA38_07955.
9. Fumarate <=> (S)-Malate. (S)-Malate <=> Fumarate + H2O (R01082, EC 4.2.1.2). Catalysed by fumarate hydratase, class I: CKA38_06165; fumarate hydratase, class II: aspA (CKA38_13225).
10. (S)-Malate <=> Oxaloacetate. (S)-Malate + NAD+ <=> Oxaloacetate + NADH + H+ (R00342, EC 1.1.1.37). Catalysed by malate dehydrogenase: CKA38_02015.

Reaction sequence 4:
1. Pyruvate <=> (S)-2-Acetolactate. (S)-2-Acetolactate + CO2 <=> 2 Pyruvate (R00226, EC 2.2.1.6). Catalysed by acetolactate synthase I/II/III large subunit: ilvB (CKA38_01415), ilvB (CKA38_13760); acetolactate synthase I/III small subunit: CKA38_08725, ilvN (CKA38_13765).
2. (S)-2-Acetolactate <=> 3-Hydroxy-3-methyl-2-oxobutanoic acid (R05071, EC 1.1.1.86). Catalysed by ketol-acid reductoisomerase: CKA38_08730.
3. 3-Hydroxy-3-methyl-2-oxobutanoic acid => (R)-2,3-Dihydroxy-3-methylbutanoate. (R)-2,3-Dihydroxy-3-methylbutanoate + NADP+ <=> 3-Hydroxy-3-methyl-2-oxobutanoic acid + NADPH + H+ (R04440, EC 1.1.1.86). Catalysed by ketol-acid reductoisomerase: CKA38_08730.
Alternative to steps 2-3: (S)-2-Acetolactate => (R)-2,3-Dihydroxy-3-methylbutanoate. (R)-2,3-Dihydroxy-3-methylbutanoate + NADP+ <=> (S)-2-Acetolactate + NADPH + H+ (R04439, EC 1.1.1.86). Catalysed by ketol-acid reductoisomerase: CKA38_08730.
4. (R)-2,3-Dihydroxy-3-methylbutanoate <=> 3-Methyl-2-oxobutanoic acid. (R)-2,3-Dihydroxy-3-methylbutanoate <=> 3-Methyl-2-oxobutanoic acid + H2O (R04441, EC 4.2.1.9). Catalysed by dihydroxy-acid dehydratase: CKA38_03475, CKA38_10965.
5. 3-Methyl-2-oxobutanoic acid <=> L-Valine. L-Valine + 2-Oxoglutarate <=> 3-Methyl-2-oxobutanoic acid + L-Glutamate (R01214, EC 2.6.1.42). Catalysed by branched-chain amino acid aminotransferase: ilvE (CKA38_07410).
6. New starting compound: 2-Oxobutanoate <=> (S)-2-Aceto-2-hydroxybutanoate. Pyruvate + 2-Oxobutanoate <=> (S)-2-Aceto-2-hydroxybutanoate + CO2 (R08648, EC 2.2.1.6). Catalysed by acetolactate synthase I/II/III large subunit: ilvB; acetolactate synthase I/III small subunit: CKA38_08725, ilvN.
7. (S)-2-Aceto-2-hydroxybutanoate <=> (R)-3-Hydroxy-3-methyl-2-oxopentanoate (R05069, EC 1.1.1.86). Catalysed by ketol-acid reductoisomerase: CKA38_08730.
8. (R)-3-Hydroxy-3-methyl-2-oxopentanoate => (R)-2,3-Dihydroxy-3-methylpentanoate. (R)-2,3-Dihydroxy-3-methylpentanoate + NADP+ <=> (R)-3-Hydroxy-3-methyl-2-oxopentanoate + NADPH + H+ (R05068, EC 1.1.1.86). Catalysed by ketol-acid reductoisomerase: CKA38_08730.
9. (R)-2,3-Dihydroxy-3-methylpentanoate <=> (S)-3-Methyl-2-oxopentanoic acid. (R)-2,3-Dihydroxy-3-methylpentanoate <=> (S)-3-Methyl-2-oxopentanoic acid + H2O (R05070, EC 4.2.1.9). Catalysed by dihydroxy-acid dehydratase: CKA38_03475, CKA38_10965.
10. (S)-3-Methyl-2-oxopentanoic acid <=> L-Isoleucine. L-Isoleucine + 2-Oxoglutarate <=> (S)-3-Methyl-2-oxopentanoic acid + L-Glutamate (R02199, EC 2.6.1.42). Catalysed by branched-chain amino acid aminotransferase: ilvE.

Reaction sequence 5:
1. alpha-D-Glucose <=> alpha-D-Glucose 6-phosphate. Polyphosphate + alpha-D-Glucose <=> Polyphosphate + alpha-D-Glucose 6-phosphate (R02189, EC 2.7.1.63). Catalysed by polyphosphate glucokinase: CKA38_00650.
2. alpha-D-Glucose 6-phosphate <=> D-Fructose 6-phosphate (R13199, EC 5.3.1.9). Catalysed by glucose-6-phosphate isomerase: pgi (CKA38_06460).
3. D-Fructose 6-phosphate <=> D-Fructose 1,6-bisphosphate. ATP + D-Fructose 6-phosphate <=> ADP + D-Fructose 1,6-bisphosphate (R00756, EC 2.7.1.11). Catalysed by ATP-dependent phosphofructokinase / diphosphate-dependent phosphofructokinase: CKA38_01005, CKA38_01490.
4. D-Fructose 1,6-bisphosphate <=> Glycerone phosphate + D-Glyceraldehyde 3-phosphate (R01068, EC 4.1.2.13). Catalysed by fructose-bisphosphate aldolase, class I: CKA38_05475; fructose-bisphosphate aldolase, class II: CKA38_11780.
5. Glycerone phosphate <=> D-Glyceraldehyde 3-phosphate. D-Glyceraldehyde 3-phosphate <=> Glycerone phosphate (R01015, EC 5.3.1.1). Catalysed by triosephosphate isomerase (TIM): CKA38_06055.
6. D-Glyceraldehyde 3-phosphate <=> 3-Phospho-D-glyceroyl phosphate. D-Glyceraldehyde 3-phosphate + Orthophosphate + NAD+ <=> 3-Phospho-D-glyceroyl phosphate + NADH + H+ (R01061, EC 1.2.1.12). Catalysed by glyceraldehyde 3-phosphate dehydrogenase (phosphorylating): gap (CKA38_06065).
7. 3-Phospho-D-glyceroyl phosphate <=> 3-Phospho-D-glycerate. ATP + 3-Phospho-D-glycerate <=> ADP + 3-Phospho-D-glyceroyl phosphate (R01512, EC 2.7.2.3). Catalysed by phosphoglycerate kinase: pgk (CKA38_06060).
8. 3-Phospho-D-glycerate <=> 2-Phospho-D-glycerate. 2-Phospho-D-glycerate <=> 3-Phospho-D-glycerate (R01518, EC 5.4.2.11, 5.4.2.12). Catalysed by 2,3-bisphosphoglycerate-dependent phosphoglycerate mutase: gpmA (CKA38_00900); 2,3-bisphosphoglycerate-independent phosphoglycerate mutase: CKA38_09410.
9. 2-Phospho-D-glycerate <=> Phosphoenolpyruvate. 2-Phospho-D-glycerate <=> Phosphoenolpyruvate + H2O (R00658, EC 4.2.1.11). Catalysed by enolase 1/2/3: CKA38_00885.
10. Phosphoenolpyruvate <=> Pyruvate. ATP + Pyruvate <=> ADP + Phosphoenolpyruvate (R00200, EC 2.7.1.40). Catalysed by pyruvate kinase: pyk (CKA38_09420).

Reaction sequence 6:
1. L-Glutamate <=> L-Glutamyl-tRNA(Glu). tRNA(Glu) + L-Glutamate + ATP <=> L-Glutamyl-tRNA(Glu) + Diphosphate + AMP (R05578, EC 6.1.1.17). Catalysed by glutamyl-tRNA synthetase: CKA38_04120, CKA38_07230.
2. L-Glutamyl-tRNA(Glu) <=> (S)-4-Amino-5-oxopentanoate. L-Glutamyl-tRNA(Glu) + NADPH + H+ <=> (S)-4-Amino-5-oxopentanoate + tRNA(Glu) + NADP+ (R04109, EC 1.2.1.70). Catalysed by glutamyl-tRNA reductase: CKA38_00985.
3. (S)-4-Amino-5-oxopentanoate <=> 5-Aminolevulinate. 5-Aminolevulinate <=> (S)-4-Amino-5-oxopentanoate (R02272, EC 5.4.3.8). Catalysed by glutamate-1-semialdehyde 2,1-aminomutase: hemL (CKA38_08630).
4. 5-Aminolevulinate <=> Porphobilinogen. 2 5-Aminolevulinate <=> Porphobilinogen + 2 H2O (R00036, EC 4.2.1.24). Catalysed by porphobilinogen synthase: CKA38_11730.
5. Porphobilinogen <=> Hydroxymethylbilane. 4 Porphobilinogen + H2O <=> Hydroxymethylbilane + 4 Ammonia (R00084, EC 2.5.1.61). Catalysed by hydroxymethylbilane synthase: CKA38_10300.
6. Hydroxymethylbilane <=> Uroporphyrinogen III. Hydroxymethylbilane <=> Uroporphyrinogen III + H2O (R03165, EC 4.2.1.75). Catalysed by uroporphyrinogen III methyltransferase / synthase: CKA38_09255.
7. Uroporphyrinogen III <=> Coproporphyrinogen III. Uroporphyrinogen III <=> Coproporphyrinogen III + 4 CO2 (R03197, EC 4.1.1.37). Catalysed by uroporphyrinogen decarboxylase: CKA38_04595, CKA38_06580.
8. Coproporphyrinogen III <=> Protoporphyrinogen IX. Coproporphyrinogen III + 2 S-Adenosyl-L-methionine <=> Protoporphyrinogen IX + 2 CO2 + 2 L-Methionine + 2 5'-Deoxyadenosine (R06895, EC 1.3.98.3). Catalysed by oxygen-independent coproporphyrinogen III oxidase: hemN (CKA38_14755).
9. Protoporphyrinogen IX <=> Protoporphyrin. Protoporphyrinogen IX + 3 Oxygen <=> Protoporphyrin + 3 Hydrogen peroxide (R03222, EC 1.3.3.4). Catalysed by protoporphyrinogen/coproporphyrinogen III oxidase: hemG (CKA38_01455).
10. Protoporphyrin <=> Heme. Protoporphyrin + Fe2+ <=> Heme + 2 H+ (R00310, EC 4.98.1.1). Catalysed by protoporphyrin/coproporphyrin ferrochelatase: CKA38_09395.

Reaction sequence 7:
1. L-Aspartate <=> 4-Phospho-L-aspartate. ATP + L-Aspartate <=> ADP + 4-Phospho-L-aspartate (R00480, EC 2.7.2.4). Catalysed by aspartate kinase: CKA38_01925.
2. 4-Phospho-L-aspartate <=> L-Aspartate 4-semialdehyde. L-Aspartate 4-semialdehyde + Orthophosphate + NADP+ <=> 4-Phospho-L-aspartate + NADPH + H+ (R02291, EC 1.2.1.11). Catalysed by aspartate-semialdehyde dehydrogenase: CKA38_11370.
3. L-Aspartate 4-semialdehyde <=> (2S,4S)-4-Hydroxy-2,3,4,5-tetrahydrodipicolinate. L-Aspartate 4-semialdehyde + Pyruvate <=> (2S,4S)-4-Hydroxy-2,3,4,5-tetrahydrodipicolinate + H2O (R10147, EC 4.3.3.7). Catalysed by 4-hydroxy-tetrahydrodipicolinate synthase: CKA38_08565, CKA38_13260.
4. (2S,4S)-4-Hydroxy-2,3,4,5-tetrahydrodipicolinate <=> 2,3,4,5-Tetrahydrodipicolinate. 2,3,4,5-Tetrahydrodipicolinate + NAD+ + H2O <=> (2S,4S)-4-Hydroxy-2,3,4,5-tetrahydrodipicolinate + NADH + H+ (R04198, EC 1.17.1.8). Catalysed by 4-hydroxy-tetrahydrodipicolinate reductase: CKA38_13255. Alternatively: 2,3,4,5-Tetrahydrodipicolinate + NADP+ + H2O <=> (2S,4S)-4-Hydroxy-2,3,4,5-tetrahydrodipicolinate + NADPH + H+ (R04199, EC 1.17.1.8). Catalysed by 4-hydroxy-tetrahydrodipicolinate reductase: CKA38_13255.
5. 2,3,4,5-Tetrahydrodipicolinate <=> L-2-Amino-6-oxoheptanedioate. L-2-Amino-6-oxoheptanedioate <=> 2,3,4,5-Tetrahydrodipicolinate + H2O (R04336). Non-enzymatic.
6. L-2-Amino-6-oxoheptanedioate <=> meso-2,6-Diaminoheptanedioate. meso-2,6-Diaminoheptanedioate + NADP+ + H2O <=> L-2-Amino-6-oxoheptanedioate + Ammonia + NADPH + H+ (R02755, EC 1.4.1.16). Catalysed by diaminopimelate dehydrogenase: CKA38_04350.
7. meso-2,6-Diaminoheptanedioate <=> L-Lysine. meso-2,6-Diaminoheptanedioate <=> L-Lysine + CO2 (R00451, EC 4.1.1.20). Catalysed by diaminopimelate decarboxylase: lysA (CKA38_03080).

Reaction sequence 8:
1. L-Aspartate <=> 4-Phospho-L-aspartate. Reaction R00480 (CKA38_01925), as in step 1 of reaction sequence 7.
2. 4-Phospho-L-aspartate <=> L-Aspartate 4-semialdehyde. Reaction R02291 (CKA38_11370), as in step 2 of reaction sequence 7.
3. L-Aspartate 4-semialdehyde <=> L-Homoserine. L-Homoserine + NAD+ <=> L-Aspartate 4-semialdehyde + NADH + H+ (R01773, EC 1.1.1.3). Catalysed by homoserine dehydrogenase: CKA38_12225. Alternatively: L-Homoserine + NADP+ <=> L-Aspartate 4-semialdehyde + NADPH + H+ (R01775, EC 1.1.1.3). Catalysed by homoserine dehydrogenase: CKA38_12225.
4. L-Homoserine <=> O-Phospho-L-homoserine. ATP + L-Homoserine <=> ADP + O-Phospho-L-homoserine (R01771, EC 2.7.1.39). Catalysed by phosphoserine / homoserine phosphotransferase: CKA38_04570.
5. O-Phospho-L-homoserine <=> L-Threonine. O-Phospho-L-homoserine + H2O <=> L-Threonine + Orthophosphate (R01466, EC 4.2.3.1). Catalysed by threonine synthase: CKA38_01915.

Reaction sequence 9:
1. IMP <=> Xanthosine 5'-phosphate. IMP + NAD+ + H2O <=> Xanthosine 5'-phosphate + NADH + H+ (R01130, EC 1.1.1.205). Catalysed by IMP dehydrogenase: CKA38_02460.
2. Xanthosine 5'-phosphate <=> GMP. ATP + Xanthosine 5'-phosphate + Ammonia <=> AMP + Diphosphate + GMP (R01230, EC 6.3.5.2). Catalysed by GMP synthase (glutamine-hydrolysing): CKA38_10165. Alternatively: ATP + Xanthosine 5'-phosphate + L-Glutamine + H2O <=> AMP + Diphosphate + GMP + L-Glutamate (R01231, EC 6.3.5.2). Catalysed by GMP synthase (glutamine-hydrolysing): CKA38_10165.
3. GMP <=> GDP. ATP + GMP <=> ADP + GDP (R00332, EC 2.7.4.8). Catalysed by guanylate kinase: gmk (CKA38_03760).
4. GDP <=> GTP. ATP + GDP <=> ADP + GTP (R00330, EC 2.7.4.6). Catalysed by nucleoside-diphosphate kinase: CKA38_09415.

Reaction sequence 10:
1. UMP <=> UDP. ATP + UMP <=> ADP + UDP (R00158, EC 2.7.4.22). Catalysed by uridylate kinase: CKA38_05430.
2. UDP <=> UTP. ATP + UDP <=> ADP + UTP (R00156, EC 2.7.4.6). Catalysed by nucleoside-diphosphate kinase: CKA38_09415.
3. UTP <=> CTP. ATP + UTP + Ammonia <=> ADP + Orthophosphate + CTP (R00571, EC 6.3.4.2). Catalysed by CTP synthase: pyrG (CKA38_08735). Alternatively: ATP + UTP + L-Glutamine + H2O <=> ADP + Orthophosphate + CTP + L-Glutamate (R00573, EC 6.3.4.2). Catalysed by CTP synthase: pyrG.
4. CTP <=> CDP. ATP + CDP <=> ADP + CTP (R00570, EC 2.7.4.6). Catalysed by nucleoside-diphosphate kinase: CKA38_09415.

Reaction sequence 11:
1. Sedoheptulose 7-phosphate <=> D-glycero-beta-D-manno-Heptose 7-phosphate (R05645, EC 5.3.1.28). Catalysed by D-sedoheptulose 7-phosphate isomerase: CKA38_12680.
2. D-glycero-beta-D-manno-Heptose 7-phosphate <=> D-glycero-beta-D-manno-Heptose 1,7-bisphosphate. ATP + D-glycero-beta-D-manno-Heptose 7-phosphate <=> ADP + D-glycero-beta-D-manno-Heptose 1,7-bisphosphate (R05646, EC 2.7.1.167). Catalysed by D-glycero-beta-D-manno-heptose-7-phosphate kinase: CKA38_04020.
3. D-glycero-beta-D-manno-Heptose 1,7-bisphosphate <=> D-glycero-beta-D-manno-Heptose 1-phosphate. D-glycero-beta-D-manno-Heptose 1,7-bisphosphate + H2O <=> D-glycero-beta-D-manno-Heptose 1-phosphate + Orthophosphate (R05647, EC 3.1.3.82). Catalysed by D-glycero-D-manno-heptose 1,7-bisphosphate phosphatase: CKA38_04030.
4. D-glycero-beta-D-manno-Heptose 1-phosphate <=> ADP-D-glycero-beta-D-manno-heptose. ATP + D-glycero-beta-D-manno-Heptose 1-phosphate <=> Diphosphate + ADP-D-glycero-beta-D-manno-heptose (R05644, EC 2.7.7.70). Catalysed by D-glycero-beta-D-manno-heptose 1-phosphate adenylyltransferase: CKA38_09820.
5. ADP-D-glycero-beta-D-manno-heptose <=> ADP-L-glycero-beta-D-manno-heptose (R05176, EC 5.1.3.20). Catalysed by ADP-L-glycero-D-manno-heptose 6-epimerase: rfaD (CKA38_04910).

Reaction sequence 12:
1. beta-D-Glucose 6-phosphate <=> D-Glucono-1,5-lactone 6-phosphate. beta-D-Glucose 6-phosphate + NADP+ <=> D-Glucono-1,5-lactone 6-phosphate + NADPH + H+ (R02736, EC 1.1.1.363, 1.1.1.49). Catalysed by glucose-6-phosphate 1-dehydrogenase: zwf (CKA38_02880). Alternatively: beta-D-Glucose 6-phosphate + NAD+ <=> D-Glucono-1,5-lactone 6-phosphate + NADH + H+ (R10907, EC 1.1.1.363). Catalysed by glucose-6-phosphate 1-dehydrogenase: zwf.
2. D-Glucono-1,5-lactone 6-phosphate <=> 6-Phospho-D-gluconate. D-Glucono-1,5-lactone 6-phosphate + H2O <=> 6-Phospho-D-gluconate (R02035, EC 3.1.1.31). Catalysed by 6-phosphogluconolactonase: CKA38_09735.
3. 6-Phospho-D-gluconate <=> D-Ribulose 5-phosphate. 6-Phospho-D-gluconate + NADP+ <=> D-Ribulose 5-phosphate + CO2 + NADPH + H+ (R01528, EC 1.1.1.44). Catalysed by 6-phosphogluconate dehydrogenase: CKA38_05975. Alternatively: 6-Phospho-D-gluconate + NAD+ <=> D-Ribulose 5-phosphate + CO2 + NADH + H+ (R10221, EC 1.1.1.343). Catalysed by 6-phosphogluconate dehydrogenase: CKA38_05975.

Reaction sequence 13:
1. L-Valine <=> 3-Methyl-2-oxobutanoic acid. Reaction R01214 (ilvE), as in step 5 of reaction sequence 4.
2. 3-Methyl-2-oxobutanoic acid <=> 2-Dehydropantoate. 5,10-Methylenetetrahydrofolate + 3-Methyl-2-oxobutanoic acid + H2O <=> Tetrahydrofolate + 2-Dehydropantoate (R01226, EC 2.1.2.11). Catalysed by 3-methyl-2-oxobutanoate hydroxymethyltransferase: panB (CKA38_03085).
3. 2-Dehydropantoate <=> (R)-Pantoate. (R)-Pantoate + NADP+ <=> 2-Dehydropantoate + NADPH + H+ (R02472, EC 1.1.1.169). Catalysed by 2-dehydropantoate 2-reductase: CKA38_10375.
4. New starting compound: L-Aspartate <=> beta-Alanine. L-Aspartate <=> beta-Alanine + CO2 (R00489, EC 4.1.1.11). Catalysed by aspartate 1-decarboxylase: CKA38_14920.
5. (R)-Pantoate + beta-Alanine <=> Pantothenate. ATP + (R)-Pantoate + beta-Alanine <=> AMP + Diphosphate + Pantothenate (R02473, EC 6.3.2.1). Catalysed by pantoate--beta-alanine ligase: CKA38_03405.

Reaction sequence 14:
1. Pantothenate <=> D-4'-Phosphopantothenate. ATP + Pantothenate <=> ADP + D-4'-Phosphopantothenate (R03018, EC 2.7.1.33). Catalysed by type III pantothenate kinase: CKA38_05600.
2. D-4'-Phosphopantothenate <=> (R)-4'-Phosphopantothenoyl-L-cysteine. CTP + D-4'-Phosphopantothenate + L-Cysteine <=> CMP + Diphosphate + (R)-4'-Phosphopantothenoyl-L-cysteine (R04231, EC 6.3.2.5). Catalysed by phosphopantothenoylcysteine decarboxylase / phosphopantothenate---cysteine ligase: CKA38_13465.
3. (R)-4'-Phosphopantothenoyl-L-cysteine <=> Pantetheine 4'-phosphate. (R)-4'-Phosphopantothenoyl-L-cysteine <=> Pantetheine 4'-phosphate + CO2 (R03269, EC 4.1.1.36). Catalysed by phosphopantothenoylcysteine decarboxylase / phosphopantothenate---cysteine ligase: CKA38_13465.
4. Pantetheine 4'-phosphate <=> Dephospho-CoA. ATP + Pantetheine 4'-phosphate <=> Diphosphate + Dephospho-CoA (R03035, EC 2.7.7.3). Catalysed by pantetheine-phosphate adenylyltransferase: CKA38_00235.

This pathway is Metabolic pathways - Ereboglobus luteus.
KEGG pathway elut01100
Class: Pathway map
